One subsystem of iRBC283 (SysBioengLab/IIQ3823-Optimization-of-Metabolic-Networks), a genome-scale metabolic model of an organism or community that the file does not name: 5 reactions and 3 genes.

1. 5-methylthioribose-1-phosphate isomerase, EC 5.3.1.23
   5-Methylthio-5-deoxy-D-ribose 1-phosphate <-> 5-Methylthio-5-deoxy-D-ribulose 1-phosphate  (cytosol)

2. 5-Methylthio-5-deoxy-D-ribulose 1-phosphate dehydratase, EC 4.2.1.109
   5-Methylthio-5-deoxy-D-ribulose 1-phosphate -> 2,3-diketo-5-methylthio-1-phosphopentane + H2O  (cytosol)

3. Enolase-phosphatase E1, EC 3.1.3.77
   2,3-diketo-5-methylthio-1-phosphopentane + H2O -> 1,2-Dihydroxy-5-(methylthio)pent-1-en-3-one + Phosphate  (cytosol)
   Genes: 58478

4. 1;2-dihydroxy-3-keto-5-methylthiopentene dioxygenase, EC 1.13.11.54
   1,2-Dihydroxy-5-(methylthio)pent-1-en-3-one + O2 -> 2-keto-4-methylthiobutyrate + Formate + 2 H+  (cytosol)
   Genes: 55256

5. 2-keto-4-methylthiobutyrate transamination, EC 2.6.1.5, 2.6.1.57
   2-keto-4-methylthiobutyrate + L-Glutamate -> 2-Oxoglutarate + L-Methionine  (cytosol)
   Genes: Tat_AT1

Subsystem: Methionine Salvage